Glutathione metabolism in Rhodopseudomonas palustris CGA009
Subsystem of Rhodopseudomonas_palustris_CGA009 (jacksoncomes/CGA009_PHA_Modeling), a genome-scale metabolic model of Rhodopseudomonas palustris CGA009. It holds 6 reactions and 10 genes.

reaction | equation | compartment | EC | gene rule | PMID
R06983: S-(hydroxymethyl)glutathione dehydrogenase | S-(Hydroxymethyl)glutathione + NAD <-> S-Formylglutathione + H + NADH | cytosol | 1.1.1.284 | RPA1955 | -
R00115: glutathioneNADP+ oxidoreductase | 2 Glutathione + NADP <-> Glutathionedisulfide + H + NADPH | cytosol | 1.8.1.7 | RPA1983 | -
R00894: L-GlutamateL-cysteine gamma-ligase (ADP-forming) | ATP + L-Cysteine + L-Glutamate -> ADP + gamma-L-Glutamyl-L-cysteine + H + Orthophosphate | cytosol | 6.3.2.2 | RPA0822 | -
R00497: gamma-L-Glutamyl-L-cysteineglycine ligase (ADP-forming) | ATP + gamma-L-Glutamyl-L-cysteine + Glycine -> ADP + Glutathione + H + Orthophosphate | cytosol | 6.3.2.3 | RPA0322 | -
R00494: glutathione hydralase (periplasmic) | Glutathione + H2O <-> Cys-Gly + L-Glutamate | cytosol | 2.3.2.2 | (RPA0025) or (RPA0776) or (RPA2331) or (RPA4419) | -
R00899: L-cysteinylglycine dipeptidase | Cys-Gly + H2O <-> L-Cysteine + Glycine | cytosol | 3.4.11.1 | (RPA3060) or (RPA3685) | -